Drug metabolism in Staphylococcus aureus M0455
Subsystem of AGORA2 Staphylococcus aureus M0455, a genome-scale metabolic model of Staphylococcus aureus M0455, version 2.01. It holds 4 reactions and 3 genes.

- 5-Aminosalicylic Acid (Mesalamine) [extracellular space] + Acetyl-CoA [cytosol] → N-Acetyl-5-Aminosalicylic Acid [extracellular space] + CoA [cytosol]. 5-aminosalicylic acid acetylation, encoded by 1224931.3.2094_49.peg.
- O2 [extracellular space] + R788 (Fostamatinib) [extracellular space] → CO2 [extracellular space] + H+ [cytosol] + phosphate [cytosol] + R406 [extracellular space]. Glycerone Phosphate Phosphohydrolase (Fostamatinib), encoded by 1224931.3.2021.peg.
- Gemcitabine + H2O + H+ → 2,2-Difluorodeoxyuridine + Ammonium in the cytosol. Cytidine Deaminase (Gemcitabine), encoded by 1224931.3.1058.peg.
- Acetyl-CoA [cytosol] + Isoniazid [extracellular space] ⇌ N-Acetylisoniazid [extracellular space] + CoA [cytosol]. 5-aminosalicylic acid acetylation, encoded by 1224931.3.2094_49.peg.

Genes: 1224931.3.2094_49.peg, 1224931.3.2021.peg, 1224931.3.1058.peg